AGORA2 Pseudomonas fluorescens PfO 1: CoA synthesis
Organism: Pseudomonas fluorescens PfO 1
13 reactions and 12 genes.
Reactions are grouped by the subsystem they have in other AGORA2 strains.

reaction | equation | compartment | EC | gene rule | PMID
ATP:Pantothenate 4-Phosphotransferase | ATP + pantetheine ⇌ ADP + H+ + Pantetheine 4-phosphate | cytoplasm | 2.7.1.33 | 205922.5.5112_9.peg | -
Phosphopantetheine Adenylyltransferase (Ec 2.7.7.3) | ATP + H+ + Pantetheine 4-phosphate → Dephospho-CoA + Diphosphate | cytoplasm | - | 205922.5.5364_15.peg | -
Dephospho Coenzyme A Kinase | ATP + Dephospho-CoA → ADP + CoA + H+ | cytoplasm | 2.7.1.24 | 205922.5.4834_12.peg | -
2 dehydropantoate formaldehyde lyase 3 methyl 2 oxobutanoate forming | 2-Dehydropantoate ⇌ 3-methyl-2-oxobutanoate + formaldehyde | cytoplasm | - | g.353.peg.2466 | -
3-methyl-2-oxobutanoate hydroxymethyltransferase | 3-methyl-2-oxobutanoate + H2O + 5,10-Methylenetetrahydrofolate → 2-Dehydropantoate + 5,6,7,8-Tetrahydrofolate | cytoplasm | 2.1.2.11 | 205922.5.4821.peg | -
2-dehydropantoate 2-reductase | 2-Dehydropantoate + H+ + NADPH → NADP+ + (R)-Pantoate | cytoplasm | 1.1.1.169 | 205922.5.4007.peg or 205922.5.4426.peg | -
pantothenate synthase | beta-alanine + ATP + (R)-Pantoate → AMP + H+ + (R)-Pantothenate + Diphosphate | cytoplasm | 6.3.2.1 | 205922.5.4822.peg | -
Pantothenate Kinase | ATP + (R)-Pantothenate → D-4-Phosphopantothenate + ADP + H+ | cytoplasm | 2.7.1.33 | 205922.5.5112_9.peg | -
Phosphopantothenate-Cysteine Ligase | D-4-Phosphopantothenate + ATP + L-cysteine → N-((R)-4-Phosphopantothenoyl)-L-cysteine + AMP + H+ + Diphosphate | cytoplasm | 6.3.2.-, 6.3.2.5 | 205922.3.peg.4198 | -
Phosphopantothenoylcysteine Decarboxylase | N-((R)-4-Phosphopantothenoyl)-L-cysteine + H+ → CO2 + Pantetheine 4-phosphate | cytoplasm | 4.1.1.36 | 205922.5.5562.peg | -
(R)-4-Phosphopantothenate:L-Cysteine Ligase Ec:6.3.2.5 | D-4-Phosphopantothenate + CTP + L-cysteine → N-((R)-4-Phosphopantothenoyl)-L-cysteine + CMP + H+ + Diphosphate | cytoplasm | 6.3.2.5 | 205922.5.5562.peg | -
acyl-carrier protein synthase | apoprotein + CoA → acyl carrier protein + H+ + adenosine 3,5-bismonophosphate(4-) | cytoplasm | 2.7.8.7 | g.353.peg.4033 | -
[acyl-carrier-protein] phosphodiesterase | acyl carrier protein + H2O → apoprotein + H+ + Pantetheine 4-phosphate | cytoplasm | 3.1.4.14 | g.353.peg.5614 | -

Genes: g.353.peg.2466, g.353.peg.4033, g.353.peg.5614, 205922.5.4834_12.peg, 205922.5.4007.peg, 205922.5.4426.peg, 205922.5.4821.peg, 205922.5.4822.peg, 205922.5.5112_9.peg, 205922.5.5562.peg, 205922.3.peg.4198, 205922.5.5364_15.peg